A KEGG organism pathway
Organism: Streptomyces sp. JH002 (Prokaryotes > Bacteria > Actinomycetota > Streptomyces)
Derived from the reference map by orthology, which does not show that the pathway is active here.

Genes
* H7827_15940: anthranilate synthase component I family protein [K01657; EC 4.1.3.27]
* H7827_23820: anthranilate synthase component I [K01657; EC 4.1.3.27]
* H7827_15935: aminodeoxychorismate/anthranilate synthase component II [K01658; EC 4.1.3.27]
* H7827_15945: 3-deoxy-7-phosphoheptulonate synthase class II [K01626; EC 2.5.1.54]
* H7827_23385: 3-deoxy-7-phosphoheptulonate synthase class II [K01626; EC 2.5.1.54]
* H7827_27450: 3-deoxy-7-phosphoheptulonate synthase [K01626; EC 2.5.1.54]
* H7827_23380: anthranilate synthase family protein [K13063; EC 2.6.1.86]
* H7827_05010: response regulator [K07667]
* H7827_14040: glutamate decarboxylase [K01580; EC 4.1.1.15]
* H7827_02725: ABC transporter substrate-binding protein [K02055]
* H7827_27530: ABC transporter substrate-binding protein [K02055]
* H7827_02735: ABC transporter permease [K02053]
* H7827_27515: ABC transporter permease [K02053]
* H7827_02740: ABC transporter permease [K02054]
* H7827_27520: ABC transporter permease [K02054]
* H7827_27525: ABC transporter ATP-binding protein [K02052]
* H7827_23995: branched-chain amino acid ABC transporter substrate-binding protein [K01999]
* H7827_24000: branched-chain amino acid ABC transporter permease [K01997]
* H7827_24005: branched-chain amino acid ABC transporter permease [K01998]
* H7827_24010: ABC transporter ATP-binding protein [K01995]
* H7827_24015: ABC transporter ATP-binding protein [K01996]
* H7827_00850: hypothetical protein [K01728; EC 4.2.2.2]
* H7827_14060: pectate lyase [K01728; EC 4.2.2.2]
* H7827_22670: pectate lyase [K01728; EC 4.2.2.2]
* H7827_24400: pectate lyase [K01728; EC 4.2.2.2]
* H7827_00230: AMP-binding protein [K01897; EC 6.2.1.3]
* H7827_03295: AMP-dependent synthetase/ligase [K01897; EC 6.2.1.3]
* H7827_12760: aldehyde dehydrogenase family protein [K01897; EC 6.2.1.3]
* H7827_17230: AMP-dependent synthetase/ligase [K01897; EC 6.2.1.3]
* H7827_21040: long-chain fatty acid--CoA ligase [K01897; EC 6.2.1.3]
* H7827_15970: Crp/Fnr family transcriptional regulator [K10914]
* H7827_16175: Crp/Fnr family transcriptional regulator [K10914]
* H7827_03040: cellulase family glycosylhydrolase [K01218; EC 3.2.1.78]
* H7827_18855: deaminase [K11752; EC 3.5.4.26, 1.1.1.193]
* ribD (H7827_27160): (GenBank) bifunctional diaminohydroxyphosphoribosylaminopyrimidine deaminase/5-amino-6-(5-phosphoribosylamino)uracil reductase RibD [K11752; EC 3.5.4.26, 1.1.1.193]
* H7827_09465: ABC transporter substrate-binding protein [K15580]
* H7827_09490: ABC transporter substrate-binding protein [K15580]
* H7827_09460: ABC transporter permease [K15581]
* H7827_09485: ABC transporter permease [K15581]
* H7827_09455: ABC transporter permease [K15582]
* H7827_09480: ABC transporter permease [K15582]
* H7827_09450: ABC transporter ATP-binding protein [K15583]
* H7827_09475: ABC transporter ATP-binding protein [K15583]
* H7827_13690: ABC transporter ATP-binding protein [K15583]
* H7827_09445: dipeptide ABC transporter ATP-binding protein [K10823]
* H7827_09470: dipeptide ABC transporter ATP-binding protein [K10823]
* H7827_02175: ABC transporter substrate-binding protein [K02035]
* H7827_02805: ABC transporter substrate-binding protein [K02035]
* H7827_04080: ABC transporter substrate-binding protein [K02035]
* H7827_06690: ABC transporter substrate-binding protein [K02035]
* H7827_07170: ABC transporter substrate-binding protein [K02035]
* H7827_09400: ABC transporter substrate-binding protein [K02035]
* H7827_09500: ABC transporter family substrate-binding protein [K02035]
* H7827_20590: ABC transporter substrate-binding protein [K02035]
* H7827_27465: ABC transporter substrate-binding protein [K02035]
* H7827_27675: ABC transporter substrate-binding protein [K02035]
* H7827_27930: ABC transporter substrate-binding protein [K02035]
* H7827_02170: ABC transporter permease [K02033]
* H7827_02800: ABC transporter permease subunit [K02033]
* H7827_04070: ABC transporter permease [K02033]
* H7827_06685: ABC transporter permease [K02033]
* H7827_07165: ABC transporter permease [K02033]
* H7827_09405: ABC transporter permease [K02033]
* H7827_20595: ABC transporter permease [K02033]
* H7827_27480: ABC transporter permease [K02033]
* H7827_27680: ABC transporter permease subunit [K02033]
* H7827_27935: ABC transporter permease [K02033]
* H7827_02165: dipeptide/oligopeptide/nickel ABC transporter permease/ATP-binding protein [K02031]
* H7827_04075: ABC transporter permease [K02034]
* H7827_06680: ABC transporter permease [K02034]
* H7827_07160: ABC transporter permease [K02034]
* H7827_09395: ABC transporter permease [K02034]
* H7827_20600: ABC transporter permease [K02034]
* H7827_27475: ABC transporter permease [K02034]
* H7827_27940: ABC transporter permease [K02034]
* H7827_04065: ABC transporter ATP-binding protein [K02031]
* H7827_06675: ABC transporter ATP-binding protein [K02031]
* H7827_07155: ABC transporter ATP-binding protein [K02031]
* H7827_09410: ABC transporter ATP-binding protein [K02031]
* H7827_20605: ABC transporter ATP-binding protein [K02031]
* H7827_27470: ABC transporter ATP-binding protein [K02031]
* H7827_27945: ABC transporter ATP-binding protein [K02031]
* H7827_02160: ATP-binding cassette domain-containing protein [K02032]
* H7827_06670: ATP-binding cassette domain-containing protein [K02032]
* H7827_07150: ATP-binding cassette domain-containing protein [K02032]
* H7827_09415: ATP-binding cassette domain-containing protein [K02032]
* H7827_13695: ATP-binding cassette domain-containing protein [K02032]
* H7827_27950: ATP-binding cassette domain-containing protein [K02032]
* yidC (H7827_14790): (GenBank) membrane protein insertase YidC [K03217]
* secE (H7827_17810): (GenBank) preprotein translocase subunit SecE [K03073]
* secG (H7827_24190): (GenBank) preprotein translocase subunit SecG [K03075]
* secY (H7827_18065): (GenBank) preprotein translocase subunit SecY [K03076]
* yajC (H7827_26905): (GenBank) preprotein translocase subunit YajC [K03210]
* secA (H7827_19525): (GenBank) preprotein translocase subunit SecA [K03070; EC 7.4.2.8]
* ftsY (H7827_06000): (GenBank) signal recognition particle-docking protein FtsY [K03110]
* ffh (H7827_05970): (GenBank) signal recognition particle protein [K03106; EC 3.6.5.4]
* H7827_09555: lantibiotic dehydratase [K20483; EC 3.13.2.4]
* H7827_09550: lanthionine synthetase

This pathway is Quorum sensing - Streptomyces sp. JH002.
KEGG pathway strj02024
Class: Cellular Processes > Cellular community - prokaryotes

Quorum sensing (QS) is a regulatory system that allows bacteria to share information about cell density and adjust gene expression accordingly. All QS bacteria produce and release chemical signal molecules called autoinducers (AIs) that increase in concentration as a function of cell density. The most commonly studied AIs belong to one of the following three categories: acylated homoserine lactones, also referred to as AI-1, used by Gram-negative bacteria; peptide signals, used by Gram-positive bacteria; and AI-2, used by both Gram-negative and Gram-positive bacteria. QS can be divided into at least 4 steps: production of AIs by the bacterial cell; release of AIs, either actively or passively, into the surrounding environment; recognition of AIs by specific receptors; and leading to changes in gene regulation once they exceed a threshold concentration. The processes controlled by QS include virulence, competence, conjugation, antibiotic production, motility, sporulation, and biofilm formation.
